Nitrogen metabolism in an organism or community that the file does not name
Subsystem of EDA (YiannisVasilas/Project), a genome-scale metabolic model of an organism or community that the file does not name. It holds 4 reactions and 7 genes.
The model file names no subsystems; reactions are grouped by the subsystem or pathway that their identifiers have in BiGG, VMH, KEGG or MetaCyc, so a group may be only a fragment of its pathway.

reaction | equation | compartment | EC | gene rule | PMID
glutamate synthase (NADPH) | 2 L-Glutamate + NADP ⇌ 2-Oxoglutarate + L-Glutamine + H + NADPH | cytosol | 1.4.1.13 | 114_41 or 114_44 or 71_56 | -
dehydrogenase | L-Glutamate + H2O + NAD ⇌ 2-Oxoglutarate + H + NADH + NH3 | cytosol | 1.4.1.2, 1.4.1.3, 1.4.1.4 | 132_31 | -
ureidoglycolate hydrolase | H2O + 2 H + (-)-Ureidoglycolate → CO2 + Glyoxylate + 2 NH3 | cytosol | 3.5.1.116, 3.5.3.19 | - | -
Allantoin amidohydrolase | Allantoin + H2O ⇌ Allantoate + H | cytosol | 3.5.2.5 | 109_80 or 40_24 or 71_50 | -